Pathway: RNA polymerase - Actinoplanes sp. OR16
KEGG pathway acte03020
Organism: Actinoplanes sp. OR16 (Prokaryotes > Bacteria > Actinomycetota > Actinoplanes)
Projected from a reference pathway through KEGG orthologs, so not all of it need apply to this organism.
Only part of this genome's gene assignments is listed here.
Class: Genetic Information Processing > Transcription

## Genes
- rpoA (ACTI_27100): DNA-directed RNA polymerase subunit alpha [K03040; EC 2.7.7.6]
- rpoB (ACTI_26730): DNA-directed RNA polymerase subunit beta [K03043; EC 2.7.7.6]
- rpoC (ACTI_26740): DNA-directed RNA polymerase subunit beta' [K03046; EC 2.7.7.6]
- rpoZ (ACTI_02270): DNA-directed RNA polymerase subunit omega [K03060; EC 2.7.7.6]
